Central Metabolism in an organism or community that the file does not name
Subsystem of ZS_bin_24_pep (JianfengLiu1/Biohydrogen_GEMs_iMeta), a genome-scale metabolic model of an organism or community that the file does not name. It holds 5 reactions and 1 gene.
The model file names no subsystems; reactions are grouped by the subsystem or pathway that their identifiers have in BiGG, VMH, KEGG or MetaCyc, so a group may be only a fragment of its pathway.

1. Oxidative decarboxylation of acetolacate chemical
   (S)-2-Acetolactate + H+ + 0.5 O2 => CO2 + Diacetyl + H2O  (cytosol)

2. Isobutyryl-CoA mutase, EC 5.4.99.13
   Butanoyl-CoA <=> Isobutyryl-CoA  (cytosol)

3. 3-oxoacid CoA-transferase (Succinyl-CoA: acetoacetate), EC 2.8.3.5
   Acetoacetate + Succinyl-CoA <=> Acetoacetyl-CoA + Succinate  (cytosol)

4. Pyruvate,phosphate dikinase., EC 2.7.9.1
   ATP + Phosphate + Pyruvate => AMP + H+ + Phosphoenolpyruvate + Diphosphate  (cytosol)
   Genes: ZS_bin_24_GM000416

5. Vinylacetyl-CoA Delta-isomerase, EC 5.3.3.3
   Vinylacetyl-CoA <=> Crotonoyl-CoA  (cytosol)